ecModel (SysBioChalmers/EnzymeConstrained_humanModels): Pantothenate and CoA biosynthesis
Organism: Homo sapiens
60 reactions and 16 genes.

reaction | equation | compartment | EC | gene rule | PMID
(arm) | ATP + pantetheine -> pmet_HMR_4715 | mitochondria | - | PANK3 or PANK2 or PANK1 or PANK4 or ENSG00000273494 | -
(No1) | 0.00013103 prot_Q9H999 [extracellular] + pmet_HMR_4715 [mitochondria] -> ADP [mitochondria] + H+ [mitochondria] + phosphopantetheine [mitochondria] | several | - | PANK3 | -
HMR_4499 | mitoApo-[ACP] + phosphopantetheine -> H2O + mitoACP | mitochondria | 3.1.4.14 | - | -
(No1) | ATP [mitochondria] + H+ [mitochondria] + phosphopantetheine [mitochondria] + 6.109e-05 prot_Q13057 [extracellular] -> dephospho-CoA [mitochondria] + PPi [mitochondria] | several | - | COASY | -
(No1) | ATP [mitochondria] + dephospho-CoA [mitochondria] + 6.109e-05 prot_Q13057 [extracellular] -> ADP [mitochondria] + CoA [mitochondria] + H+ [mitochondria] | several | - | COASY | -
(No2) | 0.00013103 prot_Q9BZ23 [extracellular] + pmet_HMR_4715 [mitochondria] -> ADP [mitochondria] + H+ [mitochondria] + phosphopantetheine [mitochondria] | several | - | PANK2 | -
(No3) | 0.00013103 prot_Q8TE04 [extracellular] + pmet_HMR_4715 [mitochondria] -> ADP [mitochondria] + H+ [mitochondria] + phosphopantetheine [mitochondria] | several | - | PANK1 | -
(No4) | 0.00013103 prot_Q9NVE7 [extracellular] + pmet_HMR_4715 [mitochondria] -> ADP [mitochondria] + H+ [mitochondria] + phosphopantetheine [mitochondria] | several | - | PANK4 | -
(No1) | CoA [lysosome] + H2O [lysosome] + 1.1574e-06 prot_P11117 [extracellular] -> dephospho-CoA [lysosome] + Pi [lysosome] | several | - | ACP2 | -
HMR_4498 | [ACP] + H2O -> apo-[ACP] + phosphopantetheine | cytosol | 3.1.4.14 | - | -
(No1) | apo-[ACP] [cytosol] + CoA [cytosol] + 9.9206e-05 prot_Q9NRN7 [extracellular] -> [ACP] [cytosol] + PAP [cytosol] | several | - | AASDHPPT | -
HMR_8792 | H2O + phosphopantetheine -> pantetheine + Pi | cytosol | - | - | -
(arm) | ATP + pantetheine -> pmet_HMR_4714 | cytosol | - | PANK3 or PANK2 or PANK1 or PANK4 or ENSG00000273494 | -
(No1) | pmet_HMR_4714 [cytosol] + 0.00013103 prot_Q9H999 [extracellular] -> ADP [cytosol] + H+ [cytosol] + phosphopantetheine [cytosol] | several | - | PANK3 | -
(No1) | ATP [cytosol] + H+ [cytosol] + phosphopantetheine [cytosol] + 6.109e-05 prot_Q13057 [extracellular] -> dephospho-CoA [cytosol] + PPi [cytosol] | several | - | COASY | -
(No1) | ATP [cytosol] + dephospho-CoA [cytosol] + 6.109e-05 prot_Q13057 [extracellular] -> ADP [cytosol] + CoA [cytosol] + H+ [cytosol] | several | - | COASY | -
(arm) | dephospho-CoA + H2O -> pmet_HMR_4732 | cytosol | - | ENPP3 or ENPP1 | -
(No1) | 4.2735e-07 prot_O14638 [extracellular] + pmet_HMR_4732 [cytosol] -> AMP [cytosol] + 2 H+ [cytosol] + phosphopantetheine [cytosol] | several | - | ENPP3 | -
(No2) | 4.2735e-07 prot_P22413 [extracellular] + pmet_HMR_4732 [cytosol] -> AMP [cytosol] + 2 H+ [cytosol] + phosphopantetheine [cytosol] | several | - | ENPP1 | -
(reversible) (No1) | dephospho-CoA [cytosol] + PPi [cytosol] + 5.7238e-05 prot_Q13057 [extracellular] -> ATP [cytosol] + H+ [cytosol] + phosphopantetheine [cytosol] | several | - | COASY | -
(No2) | pmet_HMR_4714 [cytosol] + 0.00013103 prot_Q9BZ23 [extracellular] -> ADP [cytosol] + H+ [cytosol] + phosphopantetheine [cytosol] | several | - | PANK2 | -
(No3) | pmet_HMR_4714 [cytosol] + 0.00013103 prot_Q8TE04 [extracellular] -> ADP [cytosol] + H+ [cytosol] + phosphopantetheine [cytosol] | several | - | PANK1 | -
(No4) | pmet_HMR_4714 [cytosol] + 0.00013103 prot_Q9NVE7 [extracellular] -> ADP [cytosol] + H+ [cytosol] + phosphopantetheine [cytosol] | several | - | PANK4 | -
(arm) | H2O + pantetheine -> pmet_HMR_4717 | cytosol | - | VNN1 or VNN2 | -
(No1) | pmet_HMR_4717 [cytosol] + 1.6534e-05 prot_O95497 [extracellular] -> cysteamine [cytosol] + pantothenate [cytosol] | several | - | VNN1 | -
(reversible) (arm) | cysteamine + pantothenate -> pmet_HMR_4717_REV | cytosol | - | VNN1 or VNN2 | -
(reversible) (No1) | 1.6534e-05 prot_O95497 [extracellular] + pmet_HMR_4717_REV [cytosol] -> H2O [cytosol] + pantetheine [cytosol] | several | - | VNN1 | -
(reversible) (No2) | 1.6534e-05 prot_O95498 [extracellular] + pmet_HMR_4717_REV [cytosol] -> H2O [cytosol] + pantetheine [cytosol] | several | - | VNN2 | -
(arm) | ATP + pantothenate -> pmet_HMR_4718 | cytosol | - | PANK3 or PANK2 or PANK1 or PANK4 or ENSG00000273494 | -
(No1) | 0.00013103 prot_Q9H999 [extracellular] + pmet_HMR_4718 [cytosol] -> ADP [cytosol] + D-4-phosphopantothenate [cytosol] + H+ [cytosol] | several | - | PANK3 | -
(No1) | CTP [cytosol] + cysteine [cytosol] + D-4-phosphopantothenate [cytosol] + 0.00052411 prot_Q9HAB8 [extracellular] -> (R)-4-phosphopantothenoyl-cysteine [cytosol] + CMP [cytosol] + H+ [cytosol] + PPi [cytosol] | several | - | PPCS | -
(No1) | (R)-4-phosphopantothenoyl-cysteine [cytosol] + H+ [cytosol] + 9.5785e-05 prot_Q96CD2 [extracellular] -> CO2 [cytosol] + phosphopantetheine [cytosol] | several | - | PPCDC | -
(arm) | (R)-4-phosphopantothenoyl-cysteine + ADP + H+ -> pmet_HMR_4730 | cytosol | - | PANK3 or PANK2 or PANK1 or PANK4 or ENSG00000273494 | -
(No1) | 1.0927 prot_Q9H999 [extracellular] + pmet_HMR_4730 [cytosol] -> ATP [cytosol] + N-pantothenoylcysteine [cytosol] | several | - | PANK3 | -
(arm) | H+ + N-pantothenoylcysteine -> pmet_HMR_4716 | cytosol | - | GCDH or SYCE2 | -
(No1) | 2.1044e-05 prot_Q92947 [extracellular] + pmet_HMR_4716 [cytosol] -> CO2 [cytosol] + pantetheine [cytosol] | several | - | GCDH | -
(No2) | pmet_HMR_4716 [cytosol] + 2.1044e-05 prot_Q6PIF2 [extracellular] -> CO2 [cytosol] + pantetheine [cytosol] | several | - | SYCE2 | -
(reversible) (arm) | ATP + N-pantothenoylcysteine -> pmet_HMR_4730_REV | cytosol | - | PANK3 or PANK2 or PANK1 or PANK4 or ENSG00000273494 | -
(reversible) (No1) | 0.00013103 prot_Q9H999 [extracellular] + pmet_HMR_4730_REV [cytosol] -> (R)-4-phosphopantothenoyl-cysteine [cytosol] + ADP [cytosol] + H+ [cytosol] | several | - | PANK3 | -
(reversible) (No2) | 0.00013103 prot_Q9BZ23 [extracellular] + pmet_HMR_4730_REV [cytosol] -> (R)-4-phosphopantothenoyl-cysteine [cytosol] + ADP [cytosol] + H+ [cytosol] | several | - | PANK2 | -
(reversible) (No3) | 0.00013103 prot_Q8TE04 [extracellular] + pmet_HMR_4730_REV [cytosol] -> (R)-4-phosphopantothenoyl-cysteine [cytosol] + ADP [cytosol] + H+ [cytosol] | several | - | PANK1 | -
(reversible) (No4) | 0.00013103 prot_Q9NVE7 [extracellular] + pmet_HMR_4730_REV [cytosol] -> (R)-4-phosphopantothenoyl-cysteine [cytosol] + ADP [cytosol] + H+ [cytosol] | several | - | PANK4 | -
(No2) | 1.0927 prot_Q9BZ23 [extracellular] + pmet_HMR_4730 [cytosol] -> ATP [cytosol] + N-pantothenoylcysteine [cytosol] | several | - | PANK2 | -
(No3) | 1.0927 prot_Q8TE04 [extracellular] + pmet_HMR_4730 [cytosol] -> ATP [cytosol] + N-pantothenoylcysteine [cytosol] | several | - | PANK1 | -
(No4) | 1.0927 prot_Q9NVE7 [extracellular] + pmet_HMR_4730 [cytosol] -> ATP [cytosol] + N-pantothenoylcysteine [cytosol] | several | - | PANK4 | -
(No2) | 0.00013103 prot_Q9BZ23 [extracellular] + pmet_HMR_4718 [cytosol] -> ADP [cytosol] + D-4-phosphopantothenate [cytosol] + H+ [cytosol] | several | - | PANK2 | -
(No3) | 0.00013103 prot_Q8TE04 [extracellular] + pmet_HMR_4718 [cytosol] -> ADP [cytosol] + D-4-phosphopantothenate [cytosol] + H+ [cytosol] | several | - | PANK1 | -
(No4) | 0.00013103 prot_Q9NVE7 [extracellular] + pmet_HMR_4718 [cytosol] -> ADP [cytosol] + D-4-phosphopantothenate [cytosol] + H+ [cytosol] | several | - | PANK4 | -
(No2) | pmet_HMR_4717 [cytosol] + 1.6534e-05 prot_O95498 [extracellular] -> cysteamine [cytosol] + pantothenate [cytosol] | several | - | VNN2 | -
(arm) | (R)-4-phosphopantothenoyl-cysteine + ADP + H+ -> pmet_HMR_4731 | mitochondria | - | PANK3 or PANK2 or PANK1 or PANK4 or ENSG00000273494 | -
(No1) | 1.0927 prot_Q9H999 [extracellular] + pmet_HMR_4731 [mitochondria] -> ATP [mitochondria] + N-pantothenoylcysteine [mitochondria] | several | - | PANK3 | -
(reversible) (arm) | ATP + N-pantothenoylcysteine -> pmet_HMR_4731_REV | mitochondria | - | PANK3 or PANK2 or PANK1 or PANK4 or ENSG00000273494 | -
(reversible) (No1) | 0.00013103 prot_Q9H999 [extracellular] + pmet_HMR_4731_REV [mitochondria] -> (R)-4-phosphopantothenoyl-cysteine [mitochondria] + ADP [mitochondria] + H+ [mitochondria] | several | - | PANK3 | -
(No1) | (R)-4-phosphopantothenoyl-cysteine [mitochondria] + H+ [mitochondria] + 9.5785e-05 prot_Q96CD2 [extracellular] -> CO2 [mitochondria] + phosphopantetheine [mitochondria] | several | - | PPCDC | -
(reversible) (No2) | 0.00013103 prot_Q9BZ23 [extracellular] + pmet_HMR_4731_REV [mitochondria] -> (R)-4-phosphopantothenoyl-cysteine [mitochondria] + ADP [mitochondria] + H+ [mitochondria] | several | - | PANK2 | -
(reversible) (No3) | 0.00013103 prot_Q8TE04 [extracellular] + pmet_HMR_4731_REV [mitochondria] -> (R)-4-phosphopantothenoyl-cysteine [mitochondria] + ADP [mitochondria] + H+ [mitochondria] | several | - | PANK1 | -
(reversible) (No4) | 0.00013103 prot_Q9NVE7 [extracellular] + pmet_HMR_4731_REV [mitochondria] -> (R)-4-phosphopantothenoyl-cysteine [mitochondria] + ADP [mitochondria] + H+ [mitochondria] | several | - | PANK4 | -
(No2) | 1.0927 prot_Q9BZ23 [extracellular] + pmet_HMR_4731 [mitochondria] -> ATP [mitochondria] + N-pantothenoylcysteine [mitochondria] | several | - | PANK2 | -
(No3) | 1.0927 prot_Q8TE04 [extracellular] + pmet_HMR_4731 [mitochondria] -> ATP [mitochondria] + N-pantothenoylcysteine [mitochondria] | several | - | PANK1 | -
(No4) | 1.0927 prot_Q9NVE7 [extracellular] + pmet_HMR_4731 [mitochondria] -> ATP [mitochondria] + N-pantothenoylcysteine [mitochondria] | several | - | PANK4 | -